De Novo Triacylglycerol Biosynthesis TG(19:0/22:0/13:0) (SMP0100985, PW102025)

Organism: Mus musculus
Category: Metabolite Pathway / Metabolic
Propagated by homology from SMP0026194

Reactions
1. NADH + Dihydroxyacetone phosphate + Hydrogen Ion => NAD + Glycerol 3-phosphate; catalyst: Glycerol-3-phosphate dehydrogenase [NAD(+)], cytoplasmic (Gpd1)
2. Nonadecanoyl-CoA + Glycerol 3-phosphate => Coenzyme A + LPA(19:0/0:0); catalyst: Glycerol-3-phosphate acyltransferase 1, mitochondrial (Gpam)
3. Transport: LPA(19:0/0:0) [Mitochondrial Outer Membrane] => LPA(19:0/0:0) [Endoplasmic Reticulum Membrane]
4. Docosanoyl-CoA + LPA(19:0/0:0) => Coenzyme A + PA(19:0/22:0); catalyst: 1-acyl-sn-glycerol-3-phosphate acyltransferase beta (Agpat2)
5. PA(19:0/22:0) + Water => Phosphate + DG(19:0/22:0/0:0); catalyst: Phosphatidate phosphatase LPIN1 (Lpin1)
6. Tridecanoyl-CoA + DG(19:0/22:0/0:0) => Coenzyme A + TG(19:0/22:0/13:0); catalyst: Diacylglycerol O-acyltransferase 1 (Dgat1)

Linked pathways
Glycolysis via Dihydroxyacetone phosphate

Proteins
Diacylglycerol O-acyltransferase 1 (Dgat1, Q9Z2A7); Glycerol-3-phosphate acyltransferase 1, mitochondrial (Gpam, Q61586); Phosphatidate phosphatase LPIN1 (Lpin1, Q91ZP3); 1-acyl-sn-glycerol-3-phosphate acyltransferase beta (Agpat2, Q8K3K7); Glycerol-3-phosphate dehydrogenase [NAD(+)], cytoplasmic (Gpd1, P13707)

Metabolites
Coenzyme A; DG(19:0/22:0/0:0); Dihydroxyacetone phosphate; Docosanoyl-CoA; Glycerol 3-phosphate; Hydrogen Ion; LPA(19:0/0:0); NAD; NADH; Nonadecanoyl-CoA; PA(19:0/22:0); Phosphate; TG(19:0/22:0/13:0); Tridecanoyl-CoA; Water

Summary
A triglyceride (TG, triacylglycerol, TAG, or triacylglyceride) is an ester derived from glycerol and three fatty acids. Triglycerides are the main constituents of body fat in humans and other animals, as well as vegetable fat. They are also present in the blood to enable the bidirectional transference of adipose fat and blood glucose from the liver, and are a major component of human skin oils (Wikipedia). De novo biosynthesis of triglycerides is also known as the phosphatidic acid pathway, and it is mainly associated with the liver and adipose tissue. All membrane-localized enzymes are coloured dark green in the image. First, dihydroxyacetone phosphate (or glycerone phosphate) from glycolysis is used by the cytosolic enzyme glycerol-3-phosphate dehydrogenase [NAD(+)] to synthesize sn-glycerol 3-phosphate. Second, the mitochondrial outer membrane enzyme glycerol-3-phosphate acyltransferase esterifies an acyl-group to the sn-1 position of sn-glycerol 3-phosphate to form 1-acyl-sn-glycerol 3-phosphate (lysophosphatidic acid or LPA). The next three steps are localized to the endoplasmic reticulum membrane. The enzyme 1-acyl-sn-glycerol-3-phosphate acyltransferase converts LPA into phosphatidic acid (1,2-diacyl-sn-glycerol 3-phosphate) by esterifying an acyl-group to the sn-2 position of the glycerol backbone. Next, magnesium-dependent phosphatidate phosphatase catalyzes the conversion of phosphatidic acid into diacylglycerol. Last, the enzyme diacylglycerol O-acyltransferase synthesizes triacylglycerol from diacylglycerol and a fatty acyl-CoA.

References
PMID 8944226, PMID 3027100, PMID 3755721, PMID 3015943, PMID 11792863, PMID 11138012, PMID 16141072